De Novo Triacylglycerol Biosynthesis TG(18:1(11Z)/22:4(7Z,10Z,13Z,16Z)/20:3(5Z,8Z,11Z)) (SMP0021996, PW022871)

Organism: Homo sapiens
Category: Metabolite Pathway / Metabolic

Description
A triglyceride (TG, triacylglycerol, TAG, or triacylglyceride) is an ester derived from glycerol and three fatty acids. Triglycerides are the main constituents of body fat in humans and other animals, as well as vegetable fat. They are also present in the blood to enable the bidirectional transference of adipose fat and blood glucose from the liver, and are a major component of human skin oils. (Wikipedia) De novo biosynthesis of triglycerides is also known as the phosphatidic acid pathway, and it is mainly associated with the liver and adipose tissue. All membrane-localized enzymes are coloured dark green in the image. First, dihydroxyacetone phosphate (or glycerone phosphate) from glycolysis is used by the cytosolic enzyme glycerol-3-phosphate dehydrogenase [NAD(+)] to synthesize sn-glycerol 3-phosphate. Second, the mitochondrial outer membrane enzyme glycerol-3-phosphate acyltransferase esterifies an acyl-group to the sn-1 position of sn-glycerol 3-phosphate to form 1-acyl-sn-glycerol 3-phosphate (lysophosphatidic acid or LPA). The next three steps are localized to the endoplasmic reticulum membrane. The enzyme 1-acyl-sn-glycerol-3-phosphate acyltransferase converts LPA into phosphatidic acid (1,2-diacyl-sn-glycerol 3-phosphate) by esterifying an acyl-group to the sn-2 position of the glycerol backbone. Next, magnesium-dependent phosphatidate phosphatase catalyzes the conversion of phosphatidic acid into diacylglycerol. Last, the enzyme diacylglycerol O-acyltransferase synthesizes triacylglycerol from diacylglycerol and a fatty acyl-CoA.

Proteins
Glycerol-3-phosphate acyltransferase 1, mitochondrial (GPAM, Q9HCL2); Glycerol-3-phosphate dehydrogenase [NAD(+)], cytoplasmic (GPD1, P21695); 1-acyl-sn-glycerol-3-phosphate acyltransferase alpha (AGPAT1, Q99943); Diacylglycerol O-acyltransferase 1 (DGAT1, O75907); Phosphatidate phosphatase LPIN1 (LPIN1, Q14693)

Metabolites
Adrenoyl-CoA; Coenzyme A; DG(18:1(11Z)/22:4(7Z,10Z,13Z,16Z)/0:0); Dihydroxyacetone phosphate; Glycerol 3-phosphate; Hydrogen Ion; LPA(18:1(11Z)/0:0); Meadoyl-CoA; NAD; NADH; PA(18:1(11Z)/22:4(7Z,10Z,13Z,16Z)); Phosphate; TG(18:1(11Z)/22:4(7Z,10Z,13Z,16Z)/20:3(5Z,8Z,11Z)); Water; cis-Vaccenoyl-CoA

Reactions and transport
1. NADH + Dihydroxyacetone phosphate + Hydrogen Ion => NAD + Glycerol 3-phosphate; catalysed by Glycerol-3-phosphate dehydrogenase [NAD(+)], cytoplasmic (GPD1)
2. Glycerol 3-phosphate + cis-Vaccenoyl-CoA => Coenzyme A + LPA(18:1(11Z)/0:0); catalysed by Glycerol-3-phosphate acyltransferase 1, mitochondrial (GPAM)
3. Adrenoyl-CoA + LPA(18:1(11Z)/0:0) => Coenzyme A + PA(18:1(11Z)/22:4(7Z,10Z,13Z,16Z)); catalysed by 1-acyl-sn-glycerol-3-phosphate acyltransferase alpha (AGPAT1)
4. Water + PA(18:1(11Z)/22:4(7Z,10Z,13Z,16Z)) => DG(18:1(11Z)/22:4(7Z,10Z,13Z,16Z)/0:0) + Phosphate; catalysed by Phosphatidate phosphatase LPIN1 (LPIN1)
5. DG(18:1(11Z)/22:4(7Z,10Z,13Z,16Z)/0:0) + Meadoyl-CoA => Coenzyme A + TG(18:1(11Z)/22:4(7Z,10Z,13Z,16Z)/20:3(5Z,8Z,11Z)); catalysed by Diacylglycerol O-acyltransferase 1 (DGAT1)

Linked pathways
Glycolysis via Dihydroxyacetone phosphate

References
PMID 18238778, PMID 21873652, PMID 16214399, PMID 8944226, PMID 24549054, PMID 7772607, PMID 14702039, PMID 17974005